lipid IVA biosynthesis in an organism or community that the file does not name
Subsystem of Oscillatoria-nigro-viridis (paromita98/RECONSTRUCTION-OF-GENOME-SCALE-METABOLIC-MODEL), a genome-scale metabolic model of an organism or community that the file does not name. It holds 6 reactions and 2 genes.

1. (R)-3-Hydroxytetradecanoly-[acyl-carrier-protein]:UDP-N-acetyl-glucosamine 3-O-(3-hydroxytetradecanoyl)transferase, EC 2.3.1.129
   UDP-N-acetylglucosamine + HMA → UDP-3-O-(beta-hydroxymyristoyl)-N-acetylglucosamine + ACP  (cytosol)
   Genes: NC_019729_1_5248029_5248778

2. UDP-3-O-[(3R)-3-hydroxymyristoyl]-N-acetylglucosamine amidohydrolase, EC 3.5.1.108
   H2O + UDP-3-O-(beta-hydroxymyristoyl)-N-acetylglucosamine ⇌ Acetate + UDP-3-O-(beta-hydroxymyristoyl)-D-glucosamine  (cytosol)

3. (3R)-3-hydroxymyristoyl-[acyl-carrier protein]:UDP-3-O-[(3R)-3-hydroxymyristoyl]-alpha-D-glucosamine N-acetyltransferase, EC 2.3.1.191
   UDP-3-O-(beta-hydroxymyristoyl)-D-glucosamine + HMA → H+ + UDP-2,3-bis(3-hydroxytetradecanoyl)glucosamine + ACP  (cytosol)

4. UDP-2,3-bis[(3R)-3-hydroxymyristoyl]-alpha-D-glucosamine 2,3-bis[(3R)-3-hydroxymyristoyl]-beta-D-glucosaminyl 1-phosphate phosphohydrolase, EC 3.6.1.54
   H2O + UDP-2,3-bis(3-hydroxytetradecanoyl)glucosamine → 2 H+ + UMP + Lipid X  (cytosol)

5. UDP-2,3-bis(3-hydroxytetradecanoyl)glucosamine:2,3-bis-(3-hydroxytetradecanoyl)-alpha-D-glucosaminyl-1-phosphate 2,3-bis(3-hydroxytetradecanoyl)-glucosaminyltransferase, EC 2.4.1.182
   UDP-2,3-bis(3-hydroxytetradecanoyl)glucosamine + Lipid X ⇌ UDP + Lipid A disaccharide  (cytosol)
   Genes: NC_019729_1_5249465_5250616

6. ATP:2,3,2',3'-tetrakis(3-hydroxytetradecanoyl)-D-glucosaminyl-beta-D-1,6-glucosaminyl-alpha-phosphate 4-O'-phosphotransferase, EC 2.7.1.130
   ATP + Lipid A disaccharide → H+ + ADP + Lipid IV(A)  (cytosol)